Phenylalanine, tyrosine and tryptophan biosynthesis in an organism or community that the file does not name
Subsystem of gapfilled_cpd00034_c0 (C-CoMP-STC/GEM-mit1002), a genome-scale metabolic model of an organism or community that the file does not name. It holds 20 reactions and 17 genes.
The model file names no subsystems; reactions are grouped by the subsystem or pathway that their identifiers have in BiGG, VMH, KEGG or MetaCyc, so a group may be only a fragment of its pathway.

reaction | equation | compartment | EC | gene rule | PMID
ATP:shikimate 3-phosphotransferase | ATP + Shikimate => ADP + H+ + 3-phosphoshikimate | cytosol | 2.7.1.71 | 432 | -
Phosphoenolpyruvate:3-phosphoshikimate 5-O-(1-carboxyvinyl)-transferase | Phosphoenolpyruvate + 3-phosphoshikimate <=> Phosphate + 5-O--1-Carboxyvinyl-3-phosphoshikimate | cytosol | 2.5.1.19 | 1275 or 2106 | -
5-O-(1-Carboxyvinyl)-3-phosphoshikimate phosphate-lyase (chorismate-forming) | 5-O--1-Carboxyvinyl-3-phosphoshikimate => Phosphate + Chorismate | cytosol | 4.2.3.5 | 1194 | -
Chorismate pyruvate-lyase (amino-accepting) | L-Glutamine + Chorismate => Pyruvate + L-Glutamate + H+ + Anthranilate | cytosol | 4.1.3.27 | 1377 and 1376 | -
N-(5-Phospho-D-ribosyl)anthranilate:pyrophosphate phosphoribosyl-transferase | Anthranilate + PRPP => PPi + H+ + N-5-phosphoribosyl-anthranilate | cytosol | 2.4.2.18 | 1375 | -
N-(5-Phospho-beta-D-ribosyl)anthranilate ketol-isomerase | N-5-phosphoribosyl-anthranilate <=> 1-(2-carboxyphenylamino)-1-deoxyribulose 5-phosphate | cytosol | 5.3.1.24 | 1374 | -
1-(2-Carboxyphenylamino)-1-deoxy-D-ribulose-5-phosphate carboxy-lyase(cyclizing) | H+ + 1-(2-carboxyphenylamino)-1-deoxyribulose 5-phosphate => H2O + CO2 + Indoleglycerol phosphate | cytosol | 4.1.1.48 | 1374 | -
(1S,2R)-1-C-(indol-3-yl)glycerol 3-phosphate D-glyceraldehyde-3-phosphate-lyase | Indoleglycerol phosphate <=> Glyceraldehyde3-phosphate + indol | cytosol | 4.1.2.8, 4.2.1.20 | 1373 and 1372 | -
L-serine hydro-lyase (adding indole; L-tryptophan-forming) | L-Serine + indol => H2O + L-Tryptophan | cytosol | 4.2.1.122, 4.2.1.20 | 1373 and 1372 | -
Chorismate pyruvatemutase | Chorismate => Prephenate | cytosol | 5.4.99.5 | 1276 or 1275 or 1276 | -
Prephenate:NAD+ oxidoreductase(decarboxylating) | NAD + Prephenate => NADH + CO2 + p-hydroxyphenylpyruvate | cytosol | 1.3.1.12 | 1275 or 2106 | -
Prephenate:NADP+ oxidoreductase(decarboxylating) | NADP + Prephenate => NADPH + CO2 + p-hydroxyphenylpyruvate | cytosol | 1.3.1.13 | 1275 | -
prephenate hydro-lyase (decarboxylating; phenylpyruvate-forming) | H+ + Prephenate => H2O + CO2 + Phenylpyruvate | cytosol | 4.2.1.51, 4.2.1.91 | 1276 or 1276 or 1275 | -
chorismate pyruvate-lyase (amino-accepting; anthranilate-forming) | NH3 + Chorismate => H2O + Pyruvate + H+ + Anthranilate | cytosol | 4.1.3.27 | 1377 and 1376 | -
Shikimate:NADP+ 3-oxidoreductase | NADP + Shikimate <=> NADPH + H+ + 3-Dehydroshikimate | cytosol | 1.1.1.25, 1.1.1.282 | 28 | -
3-Dehydroshikimate hydro-lyase | 3-Dehydroshikimate => H2O + Protocatechuate | cytosol | 4.2.1.118 | 1984 | -
Phosphoenolpyruvate:D-erythrose-4-phosphate C-(1-carboxyvinyl)transferase (phosphate hydrolysing, 2-carboxy-2-oxoethyl-forming) | H2O + Phosphoenolpyruvate + D-Erythrose4-phosphate => Phosphate + DAHP | cytosol | 2.5.1.54, 4.1.2.15 | 1343 and 1274 | -
2-Dehydro-3-deoxy-D-arabino-heptonate 7-phosphate phosphate-lyase (cyclyzing) | DAHP => Phosphate + 5-Dehydroquinate | cytosol | 4.2.3.4 | 431 | -
3-Dehydroquinate hydro-lyase | 5-Dehydroquinate => H2O + 3-Dehydroshikimate | cytosol | 4.2.1.10 | 3820 | -
L-arogenate:NAD+ oxidoreductase | NAD + Pretyrosine => NADH + CO2 + L-Tyrosine | cytosol | 1.3.1.43, 1.3.1.79 | 1275 | -

Genes: 1373, 1372, 432, 1275, 2106, 431, 1377, 1376, 1276, 28, 1194, 1984, 1374, 1375, 3820, 1343, 1274